One subsystem of AGORA2 Escherichia coli SMS 3 5, a genome-scale metabolic model of Escherichia coli SMS 3 5, version 2.01: 11 reactions and 14 genes.

1. Acetoacetyl Coenzyme A:Acetate Coa-Transferase, EC 6.2.1.16
   Acetoacetate + ATP + CoA -> Acetoacetyl-CoA + AMP + Diphosphate  (cytosol)
   Genes: unknown gene and ECSMS35_RS07005
   Rhea 16120; KEGG R01357; MetaNetX MNXR95136

2. Methylmalonyl-CoA mutase, EC 5.4.99.2
   Succinyl-CoA <-> (R)-methylmalonyl-CoA(5-)  (cytosol)
   Genes: ECSMS35_RS15395
   MetaNetX MNXR3604

3. 2-Oxobutanoate formate lyase, EC 2.3.1.54
   2-Oxobutanoate + CoA -> Formate + Propanoyl-CoA  (cytosol)
   Genes: (ECSMS35_RS04225 or ECSMS35_RS22145 or ECSMS35_RS11245 or ECSMS35_RS17225) or ECSMS35_RS17225
   MetaNetX MNXR3938

4. 2-Methylcitrate Synthase, EC 2.3.3.5
   H2O + Oxaloacetate + Propanoyl-CoA -> 2-methylcitrate(3-) + CoA + H+  (cytosol)
   Genes: ECSMS35_RS01815
   Rhea 23783; KEGG R00931; MetaNetX MNXR101417

5. 2-methylcitrate dehydratase, EC 4.2.1.79
   2-methylcitrate(3-) -> (Z)-but-2-ene-1,2,3-tricarboxylate + H2O  (cytosol)
   Genes: ECSMS35_RS01820
   MetaNetX MNXR33677

6. 2-methylisocitrate dehydratase, EC 4.2.1.99
   (Z)-but-2-ene-1,2,3-tricarboxylate + H2O -> (2S,3R)-3-hydroxybutane-1,2,3-tricarboxylate  (cytosol)

7. methylisocitrate lyase, EC 4.1.3.30
   (2S,3R)-3-hydroxybutane-1,2,3-tricarboxylate <-> Pyruvate + Succinate  (cytosol)
   Genes: ECSMS35_RS01810
   MetaNetX MNXR3442

8. Phosphate acetyltransferase, EC 2.3.1.8
   phosphate + Propanoyl-CoA -> CoA + Propanoyl phosphate  (cytosol)
   Genes: ECSMS35_RS12440
   MetaNetX MNXR4501

9. Propionate kinase, EC 2.7.2.1
   ADP + Propanoyl phosphate <-> ATP + Propionate  (cytosol)
   Genes: (ECSMS35_RS12435 or ECSMS35_RS17230) or ECSMS35_RS17230
   MetaNetX MNXR4375

10. Acetate Coenzyme A Ligase (ADP-Forming), EC 6.2.1.13
   ATP + CoA + Propionate -> ADP + phosphate + Propanoyl-CoA  (cytosol)
   Genes: ECSMS35_RS01825 and ECSMS35_RS22785
   MetaNetX MNXR95221

11. Acetyl Coenzyme A Synthase (Propionate), EC 6.2.1.17
   ATP + CoA + Propionate -> AMP + Propanoyl-CoA + Diphosphate  (cytosol)
   Genes: ECSMS35_RS01825
   MetaNetX MNXR95222

Genes: ECSMS35_RS07005, ECSMS35_RS01825, ECSMS35_RS22785, ECSMS35_RS01820, ECSMS35_RS01810, ECSMS35_RS01815, ECSMS35_RS15395, ECSMS35_RS04225, ECSMS35_RS22145, ECSMS35_RS11245, ECSMS35_RS17225, ECSMS35_RS12435, ECSMS35_RS17230, ECSMS35_RS12440

Subsystem: Propanoate metabolism